Cardiolipin Biosynthesis CL(i-13:0/a-13:0/a-15:0/a-15:0) (SMP0055300, PW056217)

Organism: Homo sapiens
Category: Disease

Description:
Cardiolipin (CL) is an important component of the inner mitochondrial membrane where it constitutes about 20% of the total lipid composition. It is essential for the optimal function of numerous enzymes that are involved in mitochondrial energy metabolism. (Wikipedia) Cardiolipin biosynthesis occurs mainly in the mitochondria, but there also exists an alternative synthesis route for CDP-diacylglycerol that takes place in the endoplasmic reticulum. This second route may supplement this pathway. All membrane-localized enzymes are coloured dark green in the image. First, dihydroxyacetone phosphate (or glycerone phosphate) from glycolysis is used by the cytosolic enzyme glycerol-3-phosphate dehydrogenase [NAD(+)] to synthesize sn-glycerol 3-phosphate. Second, the mitochondrial outer membrane enzyme glycerol-3-phosphate acyltransferase esterifies an acyl-group to the sn-1 position of sn-glycerol 3-phosphate to form 1-acyl-sn-glycerol 3-phosphate (lysophosphatidic acid or LPA). Third, the enzyme 1-acyl-sn-glycerol-3-phosphate acyltransferase converts LPA into phosphatidic acid (PA or 1,2-diacyl-sn-glycerol 3-phosphate) by esterifying an acyl-group to the sn-2 position of the glycerol backbone. PA is then transferred to the inner mitochondrial membrane to continue cardiolipin synthesis. Fourth, magnesium-dependent phosphatidate cytidylyltransferase catalyzes the conversion of PA into CDP-diacylglycerol. Fifth, CDP-diacylglycerol--glycerol-3-phosphate 3-phosphatidyltransferase synthesizes phosphatidylglycerophosphate (PGP). Sixth, phosphatidylglycerophosphatase and protein-tyrosine phosphatase dephosphorylates PGP to form phosphatidylglycerol (PG). Last, cardiolipin synthase catalyzes the synthesis of cardiolipin by transferring a phosphatidyl group from a second CDP-diacylglycerol to PG. It requires a divalent metal cation cofactor. Newly synthesized cardiolipins undergo remodeling, a process carried out by the enzyme tafazzin. A mutated tafazzin gene disrupts this post-synthetic remodeling and causes Barth syndrome (BTHS), an X-linked human disease (PMID: 16973164). BTHS patients seem to lack acyl specificity and consequently, many potential cardiolipin species can exist (PMID: 16226238).

Reactions:
1. NADH + Dihydroxyacetone phosphate + Hydrogen Ion => NAD + Glycerol 3-phosphate; catalysed by Glycerol-3-phosphate dehydrogenase [NAD(+)], cytoplasmic (GPD1)
2. Isotridecanoyl-CoA + Glycerol 3-phosphate => Coenzyme A + LPA(i-13:0/0:0); catalysed by Glycerol-3-phosphate acyltransferase 1, mitochondrial (GPAM)
3. Anteisotridecanoyl-CoA + LPA(i-13:0/0:0) => Coenzyme A + PA(i-13:0/a-13:0); catalysed by 1-acyl-sn-glycerol-3-phosphate acyltransferase epsilon (AGPAT5)
4. Cytidine triphosphate + PA(i-13:0/a-13:0) => CDP-DG(i-13:0/a-13:0) + Pyrophosphate; catalysed by Phosphatidate cytidylyltransferase 2 (CDS2); EC 2.7.7.41
5. CDP-DG(i-13:0/a-13:0) + Glycerol 3-phosphate => Cytidine monophosphate + PGP(i-13:0/a-13:0); catalysed by CDP-diacylglycerol--glycerol-3-phosphate 3-phosphatidyltransferase, mitochondrial (PGS1); EC 2.7.8.5
6. PGP(i-13:0/a-13:0) + Water => PG(i-13:0/a-13:0) + Phosphate; catalysed by Phosphatidylglycerophosphatase and protein-tyrosine phosphatase 1 (PTPMT1)
7. CDP-DG(a-15:0/a-15:0) + PG(i-13:0/a-13:0) => Cytidine monophosphate + CL(i-13:0/a-13:0/a-15:0/a-15:0); catalysed by Cardiolipin synthase (CRLS1)

Linked pathways:
Glycolysis via Dihydroxyacetone phosphate

Proteins:
Phosphatidate cytidylyltransferase 2 (CDS2, O95674); Cardiolipin synthase (CRLS1, Q9UJA2); CDP-diacylglycerol--glycerol-3-phosphate 3-phosphatidyltransferase, mitochondrial (PGS1, Q32NB8); Glycerol-3-phosphate acyltransferase 1, mitochondrial (GPAM, Q9HCL2); Glycerol-3-phosphate dehydrogenase [NAD(+)], cytoplasmic (GPD1, P21695); Phosphatidylglycerophosphatase and protein-tyrosine phosphatase 1 (PTPMT1, Q8WUK0); 1-acyl-sn-glycerol-3-phosphate acyltransferase epsilon (AGPAT5, Q9NUQ2)

Metabolites:
Anteisotridecanoyl-CoA; CDP-DG(a-15:0/a-15:0); CDP-DG(i-13:0/a-13:0); CL(i-13:0/a-13:0/a-15:0/a-15:0); Coenzyme A; Cytidine monophosphate; Cytidine triphosphate; Dihydroxyacetone phosphate; Glycerol 3-phosphate; Hydrogen Ion; Isotridecanoyl-CoA; LPA(i-13:0/0:0); NAD; NADH; PA(i-13:0/a-13:0); PG(i-13:0/a-13:0); PGP(i-13:0/a-13:0); Phosphate; Pyrophosphate; Water

References:
PMID 16678169, PMID 21173190, PMID 22409430, PMID 18238778, PMID 16460752, PMID 24549054, PMID 7772607, PMID 14702039, PMID 17974005